De Novo Triacylglycerol Biosynthesis TG(19:0/21:0/a-21:0) (SMP0108937, PW109980)

Organism: Bos taurus
Category: Metabolic

Description:
A triglyceride (TG, triacylglycerol, TAG, or triacylglyceride) is an ester derived from glycerol and three fatty acids. Triglycerides are the main constituents of body fat in humans and other animals, as well as vegetable fat. They are also present in the blood to enable the bidirectional transference of adipose fat and blood glucose from the liver, and are a major component of human skin oils (Wikipedia). De novo biosynthesis of triglycerides is also known as the phosphatidic acid pathway, and it is mainly associated with the liver and adipose tissue. All membrane-localized enzymes are coloured dark green in the image. First, dihydroxyacetone phosphate (or glycerone phosphate) from glycolysis is used by the cytosolic enzyme glycerol-3-phosphate dehydrogenase [NAD(+)] to synthesize sn-glycerol 3-phosphate. Second, the mitochondrial outer membrane enzyme glycerol-3-phosphate acyltransferase esterifies an acyl-group to the sn-1 position of sn-glycerol 3-phosphate to form 1-acyl-sn-glycerol 3-phosphate (lysophosphatidic acid or LPA). The next three steps are localized to the endoplasmic reticulum membrane. The enzyme 1-acyl-sn-glycerol-3-phosphate acyltransferase converts LPA into phosphatidic acid (1,2-diacyl-sn-glycerol 3-phosphate) by esterifying an acyl-group to the sn-2 position of the glycerol backbone. Next, magnesium-dependent phosphatidate phosphatase catalyzes the conversion of phosphatidic acid into diacylglycerol. Last, the enzyme diacylglycerol O-acyltransferase synthesizes triacylglycerol from diacylglycerol and a fatty acyl-CoA.

Reactions and transport:
1. NADH + Dihydroxyacetone phosphate + Hydrogen Ion => NAD + Glycerol 3-phosphate; enzyme: Glycerol-3-phosphate dehydrogenase [NAD(+)], cytoplasmic (GPD1)
2. Nonadecanoyl-CoA + Glycerol 3-phosphate => Coenzyme A + LPA(19:0/0:0); enzyme: Dihydroxyacetone phosphate acyltransferase (GNPAT)
3. Transport: LPA(19:0/0:0) [Mitochondrial Outer Membrane] => LPA(19:0/0:0) [Endoplasmic Reticulum Membrane]
4. Heneicosanoyl-CoA + LPA(19:0/0:0) => Coenzyme A + PA(19:0/21:0); enzyme: 1-acyl-sn-glycerol-3-phosphate acyltransferase alpha (AGPAT1)
5. Water + PA(19:0/21:0) => DG(19:0/21:0/0:0) + Phosphate; enzyme: Lipin 1 (LPIN1)
6. Anteisoheneicosanoyl-CoA + DG(19:0/21:0/0:0) => Coenzyme A + TG(19:0/21:0/a-21:0); enzyme: Diacylglycerol O-acyltransferase 1 (DGAT1)

Linked pathways:
Glycolysis via Dihydroxyacetone phosphate

Proteins:
Glycerol-3-phosphate dehydrogenase [NAD(+)], cytoplasmic (GPD1, Q5EA88); Dihydroxyacetone phosphate acyltransferase (GNPAT, A4IF87); Lipin 1 (LPIN1, E1BPE8); Diacylglycerol O-acyltransferase 1 (DGAT1, Q8MK44); 1-acyl-sn-glycerol-3-phosphate acyltransferase alpha (AGPAT1, Q95JH2)

Metabolites:
Anteisoheneicosanoyl-CoA; Coenzyme A; DG(19:0/21:0/0:0); Dihydroxyacetone phosphate; Glycerol 3-phosphate; Heneicosanoyl-CoA; Hydrogen Ion; LPA(19:0/0:0); NAD; NADH; Nonadecanoyl-CoA; PA(19:0/21:0); Phosphate; TG(19:0/21:0/a-21:0); Water